Pentose and glucuronate interconversions in Pseudomonas aeruginosa PAO1
Subsystem of AGORA2 Pseudomonas aeruginosa PAO1, a genome-scale metabolic model of Pseudomonas aeruginosa PAO1, version 2.01. It holds 11 reactions and 20 genes.
Reactions are grouped by the subsystem they have in other AGORA2 strains.

1. 2,5-dioxopentanoate:NADP+ 5-oxidoreductase, EC 1.2.1.3, 1.2.1.26
   2,5-Dioxopentanoate + H2O + NADP+ ⇌ 2-Oxoglutarate + 2 H+ + NADPH  (cytoplasm)
   Genes: WP_047696188.1 or DW52_RS0107085

2. arabinose-5-phosphate isomerase, EC 5.3.1.13
   D-ribulose 5-phosphate(2-) ⇌ D-Arabinose 5-phosphate  (cytoplasm)
   Genes: DW52_RS0125650

3. L-arabinose isomerase, EC 5.3.1.4
   L-arabinose ⇌ L-Ribulose  (cytoplasm)
   Genes: DW52_RS0114325 or DW52_RS0120500 or DW52_RS0112695 or DW52_RS0131235 or DW52_RS0120290

4. 2-deoxy-D-gluconate 3-dehydrogenase
   2-Dehydro-3-deoxy-D-gluconate + NAD+ ⇌ 2,5-Diketo-3-deoxy-D-gluconate + H+ + NADH  (cytoplasm)
   Genes: WP_047697380.1 or DW52_RS0123575

5. 2-deoxy-D-gluconate 3-dehydrogenase
   2-Deoxy-D-gluconate + NAD+ ⇌ 3-Dehydro-2-deoxy-D-gluconate + H+ + NADH  (cytoplasm)
   Genes: DW52_RS0123575 or WP_047697380.1

6. D ribose aldose ketose isomerase
   D-ribose ⇌ D-ribulose  (cytoplasm)
   Genes: DW52_RS0117990

7. ATP:D-ribulose-5-phosphate 1-phosphotransferase, EC 2.7.1.19
   ATP + D-ribulose 5-phosphate(2-) ⇌ ADP + H+ + D-Ribulose 1,5-bisphosphate  (cytoplasm)
   Genes: DW52_RS0111060

8. L-ribulose-5-phosphate 3-epimerase
   L-Ribulose 5-phosphate ⇌ L-Xylulose 5-phosphate  (cytoplasm)
   Genes: 208964.12.643_38.peg

9. Rhamnulose-1-phosphate aldolase (xylulose-1-phosphate), EC 4.1.2.19
   L-Xylulose 1-phosphate → Dihydroxyacetone phosphate + glycolaldehyde  (cytoplasm)
   Genes: DW52_RS0120855

10. UDPglucoseNAD+ oxidoreductase, EC 1.1.1.22
   H2O + 2 NAD+ + UDPglucose ⇌ 3 H+ + 2 NADH + UDP-D-glucuronate  (cytoplasm)
   Genes: DW52_RS0111445 or WP_003113510.1 or DW52_RS0120550

11. xylose isomerase, EC 5.3.1.5
   aldehydo-D-xylose ⇌ D-xylulose  (cytoplasm)
   Genes: WP_047695868.1 or DW52_RS0127200 or WP_003100194.1